One subsystem of bin_19 (msysbio/microbetag), a genome-scale metabolic model of an organism or community that the file does not name: 3 reactions and 8 genes.
The model file names no subsystems; reactions are grouped by the subsystem or pathway that their identifiers have in BiGG, VMH, KEGG or MetaCyc, so a group may be only a fragment of its pathway.

reaction | equation | compartment | EC | gene rule | PMID
Glutathione:hydrogen-peroxide oxidoreductase | 2 GSH + H2O2 => Oxidized glutathione + 2 H2O | cytosol | 1.11.1.9 | bin_19.peg.3473 | -
glutathione gamma-glutamylaminopeptidase | H2O + GSH <=> L-Glutamate + Cys-Gly | cytosol | 2.3.2.2, 3.4.19.13 | bin_19.peg.2114 or bin_19.peg.384 | -
L-cysteinylglycine dipeptidase | H2O + Cys-Gly <=> Glycine + L-Cysteine | cytosol | 3.4.11.1, 3.4.11.2, 3.4.11.23 | bin_19.peg.1170 or bin_19.peg.3175 or bin_19.peg.1005 or bin_19.peg.1002 or bin_19.peg.2099 or bin_19.peg.2099 | -

Genes: bin_19.peg.1170, bin_19.peg.3175, bin_19.peg.1005, bin_19.peg.1002, bin_19.peg.2099, bin_19.peg.3473, bin_19.peg.2114, bin_19.peg.384

Subsystem: Glutathione metabolism